A KEGG organism pathway
Organism: Bacillus cereus ATCC 10987 (Prokaryotes > Bacteria > Bacilli > Bacillus)
The steps and any description are KEGG's general ones. This genome's genes are matched to them by orthology.

## Interactions and regulation (reference wiring, genes placed by orthology)
* Key: -> activation, -| inhibition, => induced expression, =| repressed expression, --- binding, -+- dissociation, ..> indirect effect, -/- lost interaction, ... state change.
* BCE_2539 [penP] -| beta-Lactam antibiotics
* beta-Lactam antibiotics -| BCE_2370 [mrcA]/BCE_1678 [mrcA]; pbpF/BCE_1578 [pbp2A]; BCE_2040 [abcA]
* beta-Lactam antibiotics -> BCE_2110 [oppA] group (BCE_2110 [oppA], BCE_1917 [oppA], BCE_3601 [oppA], BCE_0209 [oppA], BCE_2877 [oppA], BCE_1954 [oppA], BCE_3602 [oppA], BCE_1300 [oppA], BCE_0214 [oppA], BCE_3603 [oppA], BCE_1301 [oppB], BCE_1302 [oppC], BCE_1303 [oppD], BCE_1304 [oppF]) (indirect effect)
* beta-Lactam antibiotics -> BCE_1176 [blaR1]
* BCE_1176 [blaR1] -| blaI
* blaI =| BCE_2539 [penP]
* bla2 -| beta-Lactam antibiotics

## Genes
* BCE_2110: oligopeptide ABC transporter, oligopeptide-binding protein, putative [K15580]
* BCE_1917: oligopeptide ABC transporter, oligopeptide-binding protein [K15580]
* BCE_3601: oligopeptide ABC transporter, oligopeptide-binding protein, putative [K15580]
* BCE_0209: oligopeptide ABC transporter, oligopeptide-binding protein [K15580]
* BCE_2877: oligopeptide ABC transporter, oligopeptide-binding protein, putative [K15580]
* BCE_1954: oligopeptide ABC transporter, oligopeptide-binding protein [K15580]
* BCE_3602: oligopeptide ABC transporter, oligopeptide-binding protein, putative [K15580]
* BCE_1300: oligopeptide ABC transporter, oligopeptide-binding protein [K15580]
* BCE_0214: oligopeptide ABC transporter, oligopeptide-binding protein, putative [K15580]
* BCE_3603: oligopeptide ABC transporter, oligopeptide-binding protein, putative [K15580]
* BCE_1301: oligopeptide ABC transporter, permease protein [K15581]
* BCE_1302: oligopeptide ABC transporter, permease protein [K15582]
* BCE_1303: oligopeptide ABC transporter, ATP-binding protein [K15583]
* BCE_1304: oligopeptide ABC transporter, ATP-binding protein [K10823]
* BCE_1176: membrane protein, putative [K02172]
* blaI (BCE_1175): penicillinase repressor [K02171]
* BCE_2539: beta-lactamase [K17836; EC 3.5.2.6]
* BCE_2040: ABC transporter, ATP-binding/permease protein [K18104; EC 7.6.2.2]
* BCE_2370: penicillin-binding protein 1A [K05366; EC 2.4.99.28, 3.4.16.4]
* BCE_1678: penicillin-binding protein [K05366; EC 2.4.99.28, 3.4.16.4]
* BCE_1578: penicillin-binding protein [K12555; EC 2.4.99.28, 3.4.16.4]
* pbpF (BCE_1166): penicillin-binding protein 1 [K12555; EC 2.4.99.28, 3.4.16.4]
* bla2 (BCE_3452): beta-lactamase II [K17837; EC 3.5.2.6]

The pathway described above: beta-Lactam resistance - Bacillus cereus ATCC 10987
KEGG pathway bca01501
Class: Human Diseases > Drug resistance: antimicrobial

The beta-lactam antibiotics are the most widely used group of antibiotics, which exert their effect by interfering with the structural crosslinking of peptidoglycans in bacterial cell walls. Over the past decades, a rapid increase in the number of beta-lactam-resistant clinical isolates is observed. Bacterial resistance to beta-lactam antibiotics can be achieved by any of the following strategies: producing inactivating enzymes called beta-lactamases, altering the beta-lactam targets of penicillin-binding proteins (PBPs), reducing transport of beta-lactams into the periplasmic space via changes in porins, and using the mechanisms for exclusion of beta-lactams by way of efflux pumps. Resistance may result from intrinsic properties of organisms, through gene mutations, and through plasmid- and transposon-specified genes.

## Modules complete in this genome
* beta-Lactam resistance, Bla system (M00627)
